modelSCE_Insulin (edkerk/pcSecYeastSpecies): Transport (part 50 of 50)
Organism: Saccharomyces cerevisiae S288C
9744 reactions and 290 genes.
The model file names no subsystems; reactions are grouped by the subsystem or pathway that their identifiers have in BiGG, VMH, KEGG or MetaCyc, so a group may be only a fragment of its pathway.

reaction | equation | compartment | EC | gene rule | PMID
r_3985: phosphatidyl-L-serine (1-18:0, 2-18:1) [endoplasmic reticulum membrane] SLIME rxn | phosphatidyl-L-serine (1-18:0, 2-18:1) [endoplasmic reticulum membrane] -> 0.284483 C18:0 chain [cytoplasm] + 0.282467 C18:1 chain [cytoplasm] + 0.790072 phosphatidyl-L-serine backbone [endoplasmic reticulum membrane] | several | - | - | -
r_3820_1_fwd: phosphatidyl-L-serine (1-18:1, 2-18:1) transport, ER membrane-Golgi membrane | phosphatidyl-L-serine (1-18:1, 2-18:1) [endoplasmic reticulum membrane] -> phosphatidyl-L-serine (1-18:1, 2-18:1) [Golgi membrane] | several | - | NEO1 [YIL048W] | -
r_3820_1_rvs: phosphatidyl-L-serine (1-18:1, 2-18:1) transport, ER membrane-Golgi membrane | phosphatidyl-L-serine (1-18:1, 2-18:1) [Golgi membrane] -> phosphatidyl-L-serine (1-18:1, 2-18:1) [endoplasmic reticulum membrane] | several | - | NEO1 [YIL048W] | -
r_3820_2_fwd: phosphatidyl-L-serine (1-18:1, 2-18:1) transport, ER membrane-Golgi membrane | phosphatidyl-L-serine (1-18:1, 2-18:1) [endoplasmic reticulum membrane] -> phosphatidyl-L-serine (1-18:1, 2-18:1) [Golgi membrane] | several | - | DNF3 [YMR162C] | -
r_3820_2_rvs: phosphatidyl-L-serine (1-18:1, 2-18:1) transport, ER membrane-Golgi membrane | phosphatidyl-L-serine (1-18:1, 2-18:1) [Golgi membrane] -> phosphatidyl-L-serine (1-18:1, 2-18:1) [endoplasmic reticulum membrane] | several | - | DNF3 [YMR162C] | -
r_3852: phosphatidyl-L-serine (1-18:1, 2-18:1) transport, ER membrane-vacuolar membrane | phosphatidyl-L-serine (1-18:1, 2-18:1) [endoplasmic reticulum membrane] <-> phosphatidyl-L-serine (1-18:1, 2-18:1) [vacuolar membrane] | several | - | - | -
r_3900_fwd: phosphatidyl-L-serine (1-18:1, 2-18:1) transport, ER membrane-cell envelope | phosphatidyl-L-serine (1-18:1, 2-18:1) [endoplasmic reticulum membrane] -> phosphatidyl-L-serine (1-18:1, 2-18:1) [cell envelope] | several | - | NEO1 [YIL048W] | -
r_3900_rvs: phosphatidyl-L-serine (1-18:1, 2-18:1) transport, ER membrane-cell envelope | phosphatidyl-L-serine (1-18:1, 2-18:1) [cell envelope] -> phosphatidyl-L-serine (1-18:1, 2-18:1) [endoplasmic reticulum membrane] | several | - | NEO1 [YIL048W] | -
r_3986: phosphatidyl-L-serine (1-18:1, 2-18:1) [endoplasmic reticulum membrane] SLIME rxn | phosphatidyl-L-serine (1-18:1, 2-18:1) [endoplasmic reticulum membrane] -> 0.564934 C18:1 chain [cytoplasm] + 0.788056 phosphatidyl-L-serine backbone [endoplasmic reticulum membrane] | several | - | - | -
r_4174_fwd: Probable ATP-dependent permease | cholesterol [endoplasmic reticulum] -> cholesterol [endoplasmic reticulum membrane] | several | - | ADP1 [YCR011C] | -
r_4174_rvs: Probable ATP-dependent permease | cholesterol [endoplasmic reticulum membrane] -> cholesterol [endoplasmic reticulum] | several | - | ADP1 [YCR011C] | -
r_4181_fwd: Manganese-transporting ATPase 1 (EC 3.6.3.-) | H2O [cytoplasm] + ATP [cytoplasm] + Mn(2+) [cytoplasm] -> H+ [cytoplasm] + phosphate [cytoplasm] + ADP [cytoplasm] + Mn(2+) [endoplasmic reticulum] | several | - | SPF1 [YEL031W] | -
r_4181_rvs: Manganese-transporting ATPase 1 (EC 3.6.3.-) | H+ [cytoplasm] + phosphate [cytoplasm] + ADP [cytoplasm] + Mn(2+) [endoplasmic reticulum] -> H2O [cytoplasm] + ATP [cytoplasm] + Mn(2+) [cytoplasm] | several | - | SPF1 [YEL031W] | -
r_4590_rvs: Mn(2+) transport | H+ [cytoplasm] + Mn(2+) [cytoplasm] -> H+ [extracellular] + Mn(2+) [extracellular] | several | - | HIP1 [YGR191W] | -
r_4590_fwd: Mn(2+) transport | H+ [extracellular] + Mn(2+) [extracellular] -> H+ [cytoplasm] + Mn(2+) [cytoplasm] | several | - | HIP1 [YGR191W] | -
r_4194_fwd: Zinc transporter YKE4 | Zn(2+) [cytoplasm] -> Zn(2+) [endoplasmic reticulum] | several | - | YKE4 [YIL023C] | -
r_4194_rvs: Zinc transporter YKE4 | Zn(2+) [endoplasmic reticulum] -> Zn(2+) [cytoplasm] | several | - | YKE4 [YIL023C] | -
r_4591_1_rvs: Zn(2+) transport | H+ [cytoplasm] + Zn(2+) [cytoplasm] -> H+ [extracellular] + Zn(2+) [extracellular] | several | - | ZRT1 [YGL255W] | -
r_4591_1_fwd: Zn(2+) transport | H+ [extracellular] + Zn(2+) [extracellular] -> H+ [cytoplasm] + Zn(2+) [cytoplasm] | several | - | ZRT1 [YGL255W] | -
r_4591_2_rvs: Zn(2+) transport | H+ [cytoplasm] + Zn(2+) [cytoplasm] -> H+ [extracellular] + Zn(2+) [extracellular] | several | - | ZRT2 [YLR130C] | -
r_4591_2_fwd: Zn(2+) transport | H+ [extracellular] + Zn(2+) [extracellular] -> H+ [cytoplasm] + Zn(2+) [cytoplasm] | several | - | ZRT2 [YLR130C] | -
r_4195_1_fwd: Zinc transporter YKE4 | Zn(2+) [mitochondrion] -> Zn(2+) [vacuole] | several | - | ZRC1 [YMR243C] | -
r_4195_1_rvs: Zinc transporter YKE4 | Zn(2+) [vacuole] -> Zn(2+) [mitochondrion] | several | - | ZRC1 [YMR243C] | -
r_4195_2_fwd: Zinc transporter YKE4 | Zn(2+) [mitochondrion] -> Zn(2+) [vacuole] | several | - | COT1 [YOR316C] | -
r_4195_2_rvs: Zinc transporter YKE4 | Zn(2+) [vacuole] -> Zn(2+) [mitochondrion] | several | - | COT1 [YOR316C] | -
r_4225_1_fwd: Broad-range acid phosphatase DET1 (EC 3.1.3.-) (Decreased ergosterol transport protein 1) | H2O [cytoplasm] + ATP [cytoplasm] + sterols [extracellular] -> H+ [cytoplasm] + phosphate [cytoplasm] + ADP [cytoplasm] + sterols [cytoplasm] | several | - | DET1 [YDR051C] | -
r_4225_1_rvs: Broad-range acid phosphatase DET1 (EC 3.1.3.-) (Decreased ergosterol transport protein 1) | H+ [cytoplasm] + phosphate [cytoplasm] + ADP [cytoplasm] + sterols [cytoplasm] -> H2O [cytoplasm] + ATP [cytoplasm] + sterols [extracellular] | several | - | DET1 [YDR051C] | -
r_4225_2_fwd: Broad-range acid phosphatase DET1 (EC 3.1.3.-) (Decreased ergosterol transport protein 1) | H2O [cytoplasm] + ATP [cytoplasm] + sterols [extracellular] -> H+ [cytoplasm] + phosphate [cytoplasm] + ADP [cytoplasm] + sterols [cytoplasm] | several | - | YOL075C | -
r_4225_2_rvs: Broad-range acid phosphatase DET1 (EC 3.1.3.-) (Decreased ergosterol transport protein 1) | H+ [cytoplasm] + phosphate [cytoplasm] + ADP [cytoplasm] + sterols [cytoplasm] -> H2O [cytoplasm] + ATP [cytoplasm] + sterols [extracellular] | several | - | YOL075C | -
r_4237: Calcium-transporting ATPase 2 (EC 3.6.3.8) (Vacuolar Ca(2+)-ATPase) | H2O [vacuole] + Ca(2+) [cytoplasm] + ATP [vacuole] -> H+ [vacuole] + phosphate [vacuole] + Ca(2+) [vacuole] + ADP [vacuole] | several | - | PMC1 [YGL006W] | -
r_4238: Calcium-transporting ATPase 2 (EC 3.6.3.8) (Golgi Ca(2+)-ATPase) | H2O [Golgi] + Ca(2+) [cytoplasm] + ATP [Golgi] -> H+ [Golgi] + phosphate [Golgi] + Ca(2+) [Golgi] + ADP [Golgi] | several | - | PMR1 [YGL167C] | -
r_4327_1_fwd: Magnesium transporter MRS2, mitochondrial (RNA-splicing protein MRS2) | Mg(2+) [cytoplasm] -> Mg(2+) [mitochondrion] | several | - | MRS2 [YOR334W] | -
r_4327_1_rvs: Magnesium transporter MRS2, mitochondrial (RNA-splicing protein MRS2) | Mg(2+) [mitochondrion] -> Mg(2+) [cytoplasm] | several | - | MRS2 [YOR334W] | -
r_4327_2_fwd: Magnesium transporter MRS2, mitochondrial (RNA-splicing protein MRS2) | Mg(2+) [cytoplasm] -> Mg(2+) [mitochondrion] | several | - | MFM1 [YPL060W] | -
r_4327_2_rvs: Magnesium transporter MRS2, mitochondrial (RNA-splicing protein MRS2) | Mg(2+) [mitochondrion] -> Mg(2+) [cytoplasm] | several | - | MFM1 [YPL060W] | -
r_4592_1_rvs: Mg(2+) transport | H+ [cytoplasm] + Mg(2+) [cytoplasm] -> H+ [extracellular] + Mg(2+) [extracellular] | several | - | HIP1 [YGR191W] | -
r_4592_1_fwd: Mg(2+) transport | H+ [extracellular] + Mg(2+) [extracellular] -> H+ [cytoplasm] + Mg(2+) [cytoplasm] | several | - | HIP1 [YGR191W] | -
r_4592_2_rvs: Mg(2+) transport | H+ [cytoplasm] + Mg(2+) [cytoplasm] -> H+ [extracellular] + Mg(2+) [extracellular] | several | - | ALR1 [YOL130W] | -
r_4592_2_fwd: Mg(2+) transport | H+ [extracellular] + Mg(2+) [extracellular] -> H+ [cytoplasm] + Mg(2+) [cytoplasm] | several | - | ALR1 [YOL130W] | -
r_4334: Copper-transporting ATPase (EC 3.6.3.54) (Cu(2+)-ATPase) | H2O [cytoplasm] + ATP [cytoplasm] + Cu2(+) [cytoplasm] -> H+ [cytoplasm] + phosphate [cytoplasm] + ADP [cytoplasm] + Cu2(+) [Golgi] | several | - | CCC2 [YDR270W] | -
r_4337_fwd: Iron-sulfur clusters transporter ATM1, mitochondrial | H2O [mitochondrion] + ATP [mitochondrion] + porphyrin [mitochondrion] -> H+ [mitochondrion] + phosphate [mitochondrion] + ADP [mitochondrion] + porphyrin [cytoplasm] | several | - | ATM1 [YMR301C] | -
r_4337_rvs: Iron-sulfur clusters transporter ATM1, mitochondrial | H+ [mitochondrion] + phosphate [mitochondrion] + ADP [mitochondrion] + porphyrin [cytoplasm] -> H2O [mitochondrion] + ATP [mitochondrion] + porphyrin [mitochondrion] | several | - | ATM1 [YMR301C] | -
r_4361_1_fwd: Gly-Met transport via proton symport | H+ [extracellular] + Gly-Met [extracellular] -> H+ [cytoplasm] + Gly-Met [cytoplasm] | several | - | DAL5 [YJR152W] | -
r_4361_1_rvs: Gly-Met transport via proton symport | H+ [cytoplasm] + Gly-Met [cytoplasm] -> H+ [extracellular] + Gly-Met [extracellular] | several | - | DAL5 [YJR152W] | -
r_4361_2_fwd: Gly-Met transport via proton symport | H+ [extracellular] + Gly-Met [extracellular] -> H+ [cytoplasm] + Gly-Met [cytoplasm] | several | - | PTR2 [YKR093W] | -
r_4361_2_rvs: Gly-Met transport via proton symport | H+ [cytoplasm] + Gly-Met [cytoplasm] -> H+ [extracellular] + Gly-Met [extracellular] | several | - | PTR2 [YKR093W] | -
r_4423: Gly-Met transport via proton symport | H+ [cytoplasm] + Gly-Met [cytoplasm] <-> H+ [vacuole] + Gly-Met [vacuole] | several | - | - | -
r_4387_1_fwd: ala-L-asp-L transport via proton symport | H+ [extracellular] + Ala-Asp [extracellular] -> H+ [cytoplasm] + Ala-Asp [cytoplasm] | several | - | DAL5 [YJR152W] | -
r_4387_1_rvs: ala-L-asp-L transport via proton symport | H+ [cytoplasm] + Ala-Asp [cytoplasm] -> H+ [extracellular] + Ala-Asp [extracellular] | several | - | DAL5 [YJR152W] | -
r_4387_2_fwd: ala-L-asp-L transport via proton symport | H+ [extracellular] + Ala-Asp [extracellular] -> H+ [cytoplasm] + Ala-Asp [cytoplasm] | several | - | PTR2 [YKR093W] | -
r_4387_2_rvs: ala-L-asp-L transport via proton symport | H+ [cytoplasm] + Ala-Asp [cytoplasm] -> H+ [extracellular] + Ala-Asp [extracellular] | several | - | PTR2 [YKR093W] | -
r_4431: ala-L-asp-L transport via proton symport | H+ [cytoplasm] + Ala-Asp [cytoplasm] <-> H+ [vacuole] + Ala-Asp [vacuole] | several | - | - | -
r_4395_10_fwd: D-tagatose uptake via diffusion | D-tagatose [extracellular] -> D-tagatose [cytoplasm] | several | - | HXT8 [YJL214W] | -
r_4395_10_rvs: D-tagatose uptake via diffusion | D-tagatose [cytoplasm] -> D-tagatose [extracellular] | several | - | HXT8 [YJL214W] | -
r_4395_11_fwd: D-tagatose uptake via diffusion | D-tagatose [extracellular] -> D-tagatose [cytoplasm] | several | - | HXT9 [YJL219W] | -
r_4395_11_rvs: D-tagatose uptake via diffusion | D-tagatose [cytoplasm] -> D-tagatose [extracellular] | several | - | HXT9 [YJL219W] | -
r_4395_12_fwd: D-tagatose uptake via diffusion | D-tagatose [extracellular] -> D-tagatose [cytoplasm] | several | - | HXT16 [YJR158W] | -
r_4395_12_rvs: D-tagatose uptake via diffusion | D-tagatose [cytoplasm] -> D-tagatose [extracellular] | several | - | HXT16 [YJR158W] | -
r_4395_13_fwd: D-tagatose uptake via diffusion | D-tagatose [extracellular] -> D-tagatose [cytoplasm] | several | - | HXT2 [YMR011W] | -
r_4395_13_rvs: D-tagatose uptake via diffusion | D-tagatose [cytoplasm] -> D-tagatose [extracellular] | several | - | HXT2 [YMR011W] | -
r_4395_14_fwd: D-tagatose uptake via diffusion | D-tagatose [extracellular] -> D-tagatose [cytoplasm] | several | - | HXT17 [YNR072W] | -
r_4395_14_rvs: D-tagatose uptake via diffusion | D-tagatose [cytoplasm] -> D-tagatose [extracellular] | several | - | HXT17 [YNR072W] | -
r_4395_15_fwd: D-tagatose uptake via diffusion | D-tagatose [extracellular] -> D-tagatose [cytoplasm] | several | - | HXT11 [YOL156W] | -
r_4395_15_rvs: D-tagatose uptake via diffusion | D-tagatose [cytoplasm] -> D-tagatose [extracellular] | several | - | HXT11 [YOL156W] | -
r_4395_1_fwd: D-tagatose uptake via diffusion | D-tagatose [extracellular] -> D-tagatose [cytoplasm] | several | - | HXT15 [YDL245C] | -
r_4395_1_rvs: D-tagatose uptake via diffusion | D-tagatose [cytoplasm] -> D-tagatose [extracellular] | several | - | HXT15 [YDL245C] | -
r_4395_2_fwd: D-tagatose uptake via diffusion | D-tagatose [extracellular] -> D-tagatose [cytoplasm] | several | - | HXT7 [YDR342C] | -
r_4395_2_rvs: D-tagatose uptake via diffusion | D-tagatose [cytoplasm] -> D-tagatose [extracellular] | several | - | HXT7 [YDR342C] | -
r_4395_3_fwd: D-tagatose uptake via diffusion | D-tagatose [extracellular] -> D-tagatose [cytoplasm] | several | - | HXT6 [YDR343C] | -
r_4395_3_rvs: D-tagatose uptake via diffusion | D-tagatose [cytoplasm] -> D-tagatose [extracellular] | several | - | HXT6 [YDR343C] | -
r_4395_4_fwd: D-tagatose uptake via diffusion | D-tagatose [extracellular] -> D-tagatose [cytoplasm] | several | - | HXT3 [YDR345C] | -
r_4395_4_rvs: D-tagatose uptake via diffusion | D-tagatose [cytoplasm] -> D-tagatose [extracellular] | several | - | HXT3 [YDR345C] | -
r_4395_5_fwd: D-tagatose uptake via diffusion | D-tagatose [extracellular] -> D-tagatose [cytoplasm] | several | - | HXT13 [YEL069C] | -
r_4395_5_rvs: D-tagatose uptake via diffusion | D-tagatose [cytoplasm] -> D-tagatose [extracellular] | several | - | HXT13 [YEL069C] | -
r_4395_6_fwd: D-tagatose uptake via diffusion | D-tagatose [extracellular] -> D-tagatose [cytoplasm] | several | - | HXT10 [YFL011W] | -
r_4395_6_rvs: D-tagatose uptake via diffusion | D-tagatose [cytoplasm] -> D-tagatose [extracellular] | several | - | HXT10 [YFL011W] | -
r_4395_7_fwd: D-tagatose uptake via diffusion | D-tagatose [extracellular] -> D-tagatose [cytoplasm] | several | - | HXT4 [YHR092C] | -
r_4395_7_rvs: D-tagatose uptake via diffusion | D-tagatose [cytoplasm] -> D-tagatose [extracellular] | several | - | HXT4 [YHR092C] | -
r_4395_8_fwd: D-tagatose uptake via diffusion | D-tagatose [extracellular] -> D-tagatose [cytoplasm] | several | - | HXT1 [YHR094C] | -
r_4395_8_rvs: D-tagatose uptake via diffusion | D-tagatose [cytoplasm] -> D-tagatose [extracellular] | several | - | HXT1 [YHR094C] | -
r_4395_9_fwd: D-tagatose uptake via diffusion | D-tagatose [extracellular] -> D-tagatose [cytoplasm] | several | - | HXT5 [YHR096C] | -
r_4395_9_rvs: D-tagatose uptake via diffusion | D-tagatose [cytoplasm] -> D-tagatose [extracellular] | several | - | HXT5 [YHR096C] | -
r_4398_1_fwd: Ala-Gln transport via proton symport | H+ [extracellular] + Ala-Gln [extracellular] -> H+ [cytoplasm] + Ala-Gln [cytoplasm] | several | - | DAL5 [YJR152W] | -
r_4398_1_rvs: Ala-Gln transport via proton symport | H+ [cytoplasm] + Ala-Gln [cytoplasm] -> H+ [extracellular] + Ala-Gln [extracellular] | several | - | DAL5 [YJR152W] | -
r_4398_2_fwd: Ala-Gln transport via proton symport | H+ [extracellular] + Ala-Gln [extracellular] -> H+ [cytoplasm] + Ala-Gln [cytoplasm] | several | - | PTR2 [YKR093W] | -
r_4398_2_rvs: Ala-Gln transport via proton symport | H+ [cytoplasm] + Ala-Gln [cytoplasm] -> H+ [extracellular] + Ala-Gln [extracellular] | several | - | PTR2 [YKR093W] | -
r_4426: Ala-Gln transport via proton symport | H+ [cytoplasm] + Ala-Gln [cytoplasm] <-> H+ [vacuole] + Ala-Gln [vacuole] | several | - | - | -
r_4399: L-alanyl-L-glutamate transport in via proton symport | H+ [cytoplasm] + Ala-Glu [cytoplasm] <-> H+ [vacuole] + Ala-Glu [vacuole] | several | - | - | -
r_4401: Ala-Thr transport via proton symport | H+ [cytoplasm] + Ala-Thr [cytoplasm] <-> H+ [vacuole] + Ala-Thr [vacuole] | several | - | - | -
r_4402_1_fwd: Ala-Thr transport via proton symport (extracellular to cytosol) | H+ [extracellular] + Ala-Thr [extracellular] -> H+ [cytoplasm] + Ala-Thr [cytoplasm] | several | - | DAL5 [YJR152W] | -
r_4402_1_rvs: Ala-Thr transport via proton symport (extracellular to cytosol) | H+ [cytoplasm] + Ala-Thr [cytoplasm] -> H+ [extracellular] + Ala-Thr [extracellular] | several | - | DAL5 [YJR152W] | -
r_4402_2_fwd: Ala-Thr transport via proton symport (extracellular to cytosol) | H+ [extracellular] + Ala-Thr [extracellular] -> H+ [cytoplasm] + Ala-Thr [cytoplasm] | several | - | PTR2 [YKR093W] | -
r_4402_2_rvs: Ala-Thr transport via proton symport (extracellular to cytosol) | H+ [cytoplasm] + Ala-Thr [cytoplasm] -> H+ [extracellular] + Ala-Thr [extracellular] | several | - | PTR2 [YKR093W] | -
r_4404_1_fwd: Gly-Asn transport via proton symport (extracellular to cytosol) | H+ [extracellular] + Gly-Asn [extracellular] -> H+ [cytoplasm] + Gly-Asn [cytoplasm] | several | - | DAL5 [YJR152W] | -
r_4404_1_rvs: Gly-Asn transport via proton symport (extracellular to cytosol) | H+ [cytoplasm] + Gly-Asn [cytoplasm] -> H+ [extracellular] + Gly-Asn [extracellular] | several | - | DAL5 [YJR152W] | -
r_4404_2_fwd: Gly-Asn transport via proton symport (extracellular to cytosol) | H+ [extracellular] + Gly-Asn [extracellular] -> H+ [cytoplasm] + Gly-Asn [cytoplasm] | several | - | PTR2 [YKR093W] | -
r_4404_2_rvs: Gly-Asn transport via proton symport (extracellular to cytosol) | H+ [cytoplasm] + Gly-Asn [cytoplasm] -> H+ [extracellular] + Gly-Asn [extracellular] | several | - | PTR2 [YKR093W] | -
r_4479: Gly-Asn transport via proton symport | H+ [cytoplasm] + Gly-Asn [cytoplasm] <-> H+ [vacuole] + Gly-Asn [vacuole] | several | - | - | -
r_4408_1_fwd: L-alanyl-L-glutamate transport in via proton symport | H+ [extracellular] + Ala-Glu [extracellular] -> H+ [cytoplasm] + Ala-Glu [cytoplasm] | several | - | DAL5 [YJR152W] | -
r_4408_1_rvs: L-alanyl-L-glutamate transport in via proton symport | H+ [cytoplasm] + Ala-Glu [cytoplasm] -> H+ [extracellular] + Ala-Glu [extracellular] | several | - | DAL5 [YJR152W] | -
r_4408_2_fwd: L-alanyl-L-glutamate transport in via proton symport | H+ [extracellular] + Ala-Glu [extracellular] -> H+ [cytoplasm] + Ala-Glu [cytoplasm] | several | - | PTR2 [YKR093W] | -
r_4408_2_rvs: L-alanyl-L-glutamate transport in via proton symport | H+ [cytoplasm] + Ala-Glu [cytoplasm] -> H+ [extracellular] + Ala-Glu [extracellular] | several | - | PTR2 [YKR093W] | -
r_4424_1_fwd: Gly-Gln transport via proton symport | H+ [extracellular] + Gly-Gln [extracellular] -> H+ [cytoplasm] + Gly-Gln [cytoplasm] | several | - | DAL5 [YJR152W] | -
r_4424_1_rvs: Gly-Gln transport via proton symport | H+ [cytoplasm] + Gly-Gln [cytoplasm] -> H+ [extracellular] + Gly-Gln [extracellular] | several | - | DAL5 [YJR152W] | -
r_4424_2_fwd: Gly-Gln transport via proton symport | H+ [extracellular] + Gly-Gln [extracellular] -> H+ [cytoplasm] + Gly-Gln [cytoplasm] | several | - | PTR2 [YKR093W] | -
r_4424_2_rvs: Gly-Gln transport via proton symport | H+ [cytoplasm] + Gly-Gln [cytoplasm] -> H+ [extracellular] + Gly-Gln [extracellular] | several | - | PTR2 [YKR093W] | -
r_4425: Gly-Gln transport via proton symport | H+ [cytoplasm] + Gly-Gln [cytoplasm] <-> H+ [vacuole] + Gly-Gln [vacuole] | several | - | - | -
r_4429_1_fwd: Ala-His transport via proton symport | H+ [extracellular] + Ala-His [extracellular] -> H+ [cytoplasm] + Ala-His [cytoplasm] | several | - | DAL5 [YJR152W] | -
r_4429_1_rvs: Ala-His transport via proton symport | H+ [cytoplasm] + Ala-His [cytoplasm] -> H+ [extracellular] + Ala-His [extracellular] | several | - | DAL5 [YJR152W] | -
r_4429_2_fwd: Ala-His transport via proton symport | H+ [extracellular] + Ala-His [extracellular] -> H+ [cytoplasm] + Ala-His [cytoplasm] | several | - | PTR2 [YKR093W] | -
r_4429_2_rvs: Ala-His transport via proton symport | H+ [cytoplasm] + Ala-His [cytoplasm] -> H+ [extracellular] + Ala-His [extracellular] | several | - | PTR2 [YKR093W] | -
r_4430: Ala-His transport via proton symport | H+ [cytoplasm] + Ala-His [cytoplasm] <-> H+ [vacuole] + Ala-His [vacuole] | several | - | - | -
r_4437_1_fwd: Gly-Glu transport via proton symport (extracellular to cytosol) | H+ [extracellular] + Gly-Glu [extracellular] -> H+ [cytoplasm] + Gly-Glu [cytoplasm] | several | - | DAL5 [YJR152W] | -
r_4437_1_rvs: Gly-Glu transport via proton symport (extracellular to cytosol) | H+ [cytoplasm] + Gly-Glu [cytoplasm] -> H+ [extracellular] + Gly-Glu [extracellular] | several | - | DAL5 [YJR152W] | -
r_4437_2_fwd: Gly-Glu transport via proton symport (extracellular to cytosol) | H+ [extracellular] + Gly-Glu [extracellular] -> H+ [cytoplasm] + Gly-Glu [cytoplasm] | several | - | PTR2 [YKR093W] | -
r_4437_2_rvs: Gly-Glu transport via proton symport (extracellular to cytosol) | H+ [cytoplasm] + Gly-Glu [cytoplasm] -> H+ [extracellular] + Gly-Glu [extracellular] | several | - | PTR2 [YKR093W] | -
r_4438: Gly-Glu transport via proton symport (cytosol to vacuole) | H+ [cytoplasm] + Gly-Glu [cytoplasm] <-> H+ [vacuole] + Gly-Glu [vacuole] | several | - | - | -
r_4448_1_fwd: Met-Ala transport via proton symport (extracellular to cytosol) | H+ [extracellular] + Met-Ala [extracellular] -> H+ [cytoplasm] + Met-Ala [cytoplasm] | several | - | DAL5 [YJR152W] | -
r_4448_1_rvs: Met-Ala transport via proton symport (extracellular to cytosol) | H+ [cytoplasm] + Met-Ala [cytoplasm] -> H+ [extracellular] + Met-Ala [extracellular] | several | - | DAL5 [YJR152W] | -
r_4448_2_fwd: Met-Ala transport via proton symport (extracellular to cytosol) | H+ [extracellular] + Met-Ala [extracellular] -> H+ [cytoplasm] + Met-Ala [cytoplasm] | several | - | PTR2 [YKR093W] | -
r_4448_2_rvs: Met-Ala transport via proton symport (extracellular to cytosol) | H+ [cytoplasm] + Met-Ala [cytoplasm] -> H+ [extracellular] + Met-Ala [extracellular] | several | - | PTR2 [YKR093W] | -
r_4449: Met-Ala transport via proton symport (cytosol to vacuole) | H+ [cytoplasm] + Met-Ala [cytoplasm] <-> H+ [vacuole] + Met-Ala [vacuole] | several | - | - | -
r_4457_fwd: O-Phosphoryl-Ethanolamine transport in via proton symport | H+ [extracellular] + O-phosphoethanolamine [extracellular] -> H+ [cytoplasm] + O-phosphoethanolamine [cytoplasm] | several | - | DNF2 [YDR093W] | -
r_4457_rvs: O-Phosphoryl-Ethanolamine transport in via proton symport | H+ [cytoplasm] + O-phosphoethanolamine [cytoplasm] -> H+ [extracellular] + O-phosphoethanolamine [extracellular] | several | - | DNF2 [YDR093W] | -
r_4606: O-phosphoethanolamine transport | H+ [cytoplasm] + O-phosphoethanolamine [cytoplasm] <-> H+ [endoplasmic reticulum] + O-phosphoethanolamine [endoplasmic reticulum] | several | - | - | -
r_4667: O-phosphoethanolamine transporting out er | O-phosphoethanolamine [endoplasmic reticulum] -> O-phosphoethanolamine [cytoplasm] | several | - | - | -
r_4468_1_fwd: 2-deoxy-D-ribose transport | 2-deoxy-D-ribose [extracellular] -> 2-deoxy-D-ribose [cytoplasm] | several | - | HXT7 [YDR342C] | -
r_4468_1_rvs: 2-deoxy-D-ribose transport | 2-deoxy-D-ribose [cytoplasm] -> 2-deoxy-D-ribose [extracellular] | several | - | HXT7 [YDR342C] | -
r_4468_2_fwd: 2-deoxy-D-ribose transport | 2-deoxy-D-ribose [extracellular] -> 2-deoxy-D-ribose [cytoplasm] | several | - | HXT4 [YHR092C] | -
r_4468_2_rvs: 2-deoxy-D-ribose transport | 2-deoxy-D-ribose [cytoplasm] -> 2-deoxy-D-ribose [extracellular] | several | - | HXT4 [YHR092C] | -
r_4469_fwd: L-Citrulline transport in via proton symport | H+ [extracellular] + L-citrulline [extracellular] -> H+ [cytoplasm] + L-citrulline [cytoplasm] | several | - | GAP1 [YKR039W] | -
r_4469_rvs: L-Citrulline transport in via proton symport | H+ [cytoplasm] + L-citrulline [cytoplasm] -> H+ [extracellular] + L-citrulline [extracellular] | several | - | GAP1 [YKR039W] | -
r_4471_1_fwd: Ala-Leu transport via proton symport (extracellular to cytosol) | H+ [extracellular] + Ala-Leu [extracellular] -> H+ [cytoplasm] + Ala-Leu [cytoplasm] | several | - | DAL5 [YJR152W] | -
r_4471_1_rvs: Ala-Leu transport via proton symport (extracellular to cytosol) | H+ [cytoplasm] + Ala-Leu [cytoplasm] -> H+ [extracellular] + Ala-Leu [extracellular] | several | - | DAL5 [YJR152W] | -
r_4471_2_fwd: Ala-Leu transport via proton symport (extracellular to cytosol) | H+ [extracellular] + Ala-Leu [extracellular] -> H+ [cytoplasm] + Ala-Leu [cytoplasm] | several | - | PTR2 [YKR093W] | -
r_4471_2_rvs: Ala-Leu transport via proton symport (extracellular to cytosol) | H+ [cytoplasm] + Ala-Leu [cytoplasm] -> H+ [extracellular] + Ala-Leu [extracellular] | several | - | PTR2 [YKR093W] | -
r_4472: Ala-Leu transport via proton symport (cytosol to vacuole) | H+ [cytoplasm] + Ala-Leu [cytoplasm] <-> H+ [vacuole] + Ala-Leu [vacuole] | several | - | - | -
r_4473_1_fwd: L-alanylglycine transport via proton antiport | H+ [extracellular] + Ala-Gly [extracellular] -> H+ [cytoplasm] + Ala-Gly [cytoplasm] | several | - | DAL5 [YJR152W] | -
r_4473_1_rvs: L-alanylglycine transport via proton antiport | H+ [cytoplasm] + Ala-Gly [cytoplasm] -> H+ [extracellular] + Ala-Gly [extracellular] | several | - | DAL5 [YJR152W] | -
r_4473_2_fwd: L-alanylglycine transport via proton antiport | H+ [extracellular] + Ala-Gly [extracellular] -> H+ [cytoplasm] + Ala-Gly [cytoplasm] | several | - | PTR2 [YKR093W] | -
r_4473_2_rvs: L-alanylglycine transport via proton antiport | H+ [cytoplasm] + Ala-Gly [cytoplasm] -> H+ [extracellular] + Ala-Gly [extracellular] | several | - | PTR2 [YKR093W] | -
r_4474: L-alanylglycine transport via proton antiport | H+ [cytoplasm] + Ala-Gly [cytoplasm] <-> H+ [vacuole] + Ala-Gly [vacuole] | several | - | - | -
r_4493_fwd: Acetoacetate transport via diffusion | acetoacetate [extracellular] -> acetoacetate [cytoplasm] | several | - | AQR1 [YNL065W] | -
r_4493_rvs: Acetoacetate transport via diffusion | acetoacetate [cytoplasm] -> acetoacetate [extracellular] | several | - | AQR1 [YNL065W] | -
r_4587_fwd: Ca(2+) transport | H+ [extracellular] + Ca(2+) [extracellular] -> H+ [cytoplasm] + Ca(2+) [cytoplasm] | several | - | SMF1 [YOL122C] | -
r_4587_rvs: Ca(2+) transport | H+ [cytoplasm] + Ca(2+) [cytoplasm] -> H+ [extracellular] + Ca(2+) [extracellular] | several | - | SMF1 [YOL122C] | -
r_4589_fwd: Cu2(+) transport | H+ [extracellular] + Cu2(+) [extracellular] -> H+ [cytoplasm] + Cu2(+) [cytoplasm] | several | - | SMF1 [YOL122C] | -
r_4589_rvs: Cu2(+) transport | H+ [cytoplasm] + Cu2(+) [cytoplasm] -> H+ [extracellular] + Cu2(+) [extracellular] | several | - | SMF1 [YOL122C] | -
r_4630: SAM transporting into nucleus | S-adenosyl-L-homocysteine [cytoplasm] -> S-adenosyl-L-homocysteine [nucleus] | several | - | - | -
r_4631: SAM transporting from nucleus | S-adenosyl-L-homocysteine [nucleus] -> S-adenosyl-L-homocysteine [cytoplasm] | several | - | - | -
r_4636: CTP transporting into nucleus | CTP [cytoplasm] -> CTP [nucleus] | several | - | - | -
r_4637: CTP transporting from nucleus | CTP [nucleus] -> CTP [cytoplasm] | several | - | - | -
r_4638: UTP transporting into nucleus | UTP [cytoplasm] -> UTP [nucleus] | several | - | - | -
r_4639: UTP transporting from nucleus | UTP [nucleus] -> UTP [cytoplasm] | several | - | - | -
r_4680_fwd: M5-DLO FLippase | Mannose(5)GlucoseNAc(2)-PP-dolichol [cytoplasm] -> Mannose(5)GlucoseNAc(2)-PP-dolichol [endoplasmic reticulum] | several | - | RFT1 [YBL020W] | -
r_4680_rvs: M5-DLO FLippase | Mannose(5)GlucoseNAc(2)-PP-dolichol [endoplasmic reticulum] -> Mannose(5)GlucoseNAc(2)-PP-dolichol [cytoplasm] | several | - | RFT1 [YBL020W] | -
r_0646_complex_formation | YER019W_folding [cell envelope] -> r_0646_complex [cytoplasm] | several | - | - | -
r_0647_complex_formation | YER019W_folding [cell envelope] -> r_0647_complex [cytoplasm] | several | - | - | -
r_0648_complex_formation | YER019W_folding [cell envelope] -> r_0648_complex [cytoplasm] | several | - | - | -
r_0649_complex_formation | YER019W_folding [cell envelope] -> r_0649_complex [cytoplasm] | several | - | - | -
r_0650_complex_formation | YER019W_folding [cell envelope] -> r_0650_complex [cytoplasm] | several | - | - | -
r_0651_complex_formation | YER019W_folding [cell envelope] -> r_0651_complex [cytoplasm] | several | - | - | -
r_0652_complex_formation | YER019W_folding [cell envelope] -> r_0652_complex [cytoplasm] | several | - | - | -
r_0653_complex_formation | YER019W_folding [cell envelope] -> r_0653_complex [cytoplasm] | several | - | - | -
r_0654_complex_formation | YER019W_folding [cell envelope] -> r_0654_complex [cytoplasm] | several | - | - | -
r_0655_complex_formation | YER019W_folding [cell envelope] -> r_0655_complex [cytoplasm] | several | - | - | -
r_2398_1_complex_formation | YCR048W_folding [endoplasmic reticulum membrane] -> r_2398_1_complex [cytoplasm] | several | - | - | -
r_2399_1_complex_formation | YCR048W_folding [endoplasmic reticulum membrane] -> r_2399_1_complex [cytoplasm] | several | - | - | -
r_2418_complex_formation | YOR245C_folding [endoplasmic reticulum membrane] -> r_2418_complex [cytoplasm] | several | - | - | -
r_2419_complex_formation | YOR245C_folding [endoplasmic reticulum membrane] -> r_2419_complex [cytoplasm] | several | - | - | -
r_2420_complex_formation | YOR245C_folding [endoplasmic reticulum membrane] -> r_2420_complex [cytoplasm] | several | - | - | -
r_2421_complex_formation | YOR245C_folding [endoplasmic reticulum membrane] -> r_2421_complex [cytoplasm] | several | - | - | -
r_2422_complex_formation | YOR245C_folding [endoplasmic reticulum membrane] -> r_2422_complex [cytoplasm] | several | - | - | -
r_2423_complex_formation | YOR245C_folding [endoplasmic reticulum membrane] -> r_2423_complex [cytoplasm] | several | - | - | -
r_2424_complex_formation | YOR245C_folding [endoplasmic reticulum membrane] -> r_2424_complex [cytoplasm] | several | - | - | -
r_2425_complex_formation | YOR245C_folding [endoplasmic reticulum membrane] -> r_2425_complex [cytoplasm] | several | - | - | -
r_2426_complex_formation | YOR245C_folding [endoplasmic reticulum membrane] -> r_2426_complex [cytoplasm] | several | - | - | -
r_2427_complex_formation | YOR245C_folding [endoplasmic reticulum membrane] -> r_2427_complex [cytoplasm] | several | - | - | -
r_2428_complex_formation | YOR245C_folding [endoplasmic reticulum membrane] -> r_2428_complex [cytoplasm] | several | - | - | -
r_2429_complex_formation | YOR245C_folding [endoplasmic reticulum membrane] -> r_2429_complex [cytoplasm] | several | - | - | -
r_2430_complex_formation | YOR245C_folding [endoplasmic reticulum membrane] -> r_2430_complex [cytoplasm] | several | - | - | -
r_2431_complex_formation | YOR245C_folding [endoplasmic reticulum membrane] -> r_2431_complex [cytoplasm] | several | - | - | -
r_3478_complex_formation | YDR367W_folding [Golgi membrane] + YKL004W_folding [Golgi] -> r_3478_complex [cytoplasm] | several | - | - | -
r_3479_complex_formation | YDR367W_folding [Golgi membrane] + YKL004W_folding [Golgi] -> r_3479_complex [cytoplasm] | several | - | - | -
r_3480_complex_formation | YDR367W_folding [Golgi membrane] + YKL004W_folding [Golgi] -> r_3480_complex [cytoplasm] | several | - | - | -
r_3481_complex_formation | YDR367W_folding [Golgi membrane] + YKL004W_folding [Golgi] -> r_3481_complex [cytoplasm] | several | - | - | -
r_3482_complex_formation | YDR367W_folding [Golgi membrane] + YKL004W_folding [Golgi] -> r_3482_complex [cytoplasm] | several | - | - | -
r_3483_complex_formation | YDR367W_folding [Golgi membrane] + YKL004W_folding [Golgi] -> r_3483_complex [cytoplasm] | several | - | - | -
r_3484_complex_formation | YDR367W_folding [Golgi membrane] + YKL004W_folding [Golgi] -> r_3484_complex [cytoplasm] | several | - | - | -
r_3485_complex_formation | YDR367W_folding [Golgi membrane] + YKL004W_folding [Golgi] -> r_3485_complex [cytoplasm] | several | - | - | -
r_3486_complex_formation | YDR367W_folding [Golgi membrane] + YKL004W_folding [Golgi] -> r_3486_complex [cytoplasm] | several | - | - | -
r_3487_complex_formation | YDR367W_folding [Golgi membrane] + YKL004W_folding [Golgi] -> r_3487_complex [cytoplasm] | several | - | - | -
r_3488_complex_formation | YDR367W_folding [Golgi membrane] + YKL004W_folding [Golgi] -> r_3488_complex [cytoplasm] | several | - | - | -
r_3489_complex_formation | YDR367W_folding [Golgi membrane] + YKL004W_folding [Golgi] -> r_3489_complex [cytoplasm] | several | - | - | -
r_3490_complex_formation | YDR367W_folding [Golgi membrane] + YKL004W_folding [Golgi] -> r_3490_complex [cytoplasm] | several | - | - | -
r_3491_complex_formation | YDR367W_folding [Golgi membrane] + YKL004W_folding [Golgi] -> r_3491_complex [cytoplasm] | several | - | - | -
r_3492_complex_formation | YDR367W_folding [Golgi membrane] + YKL004W_folding [Golgi] -> r_3492_complex [cytoplasm] | several | - | - | -
r_3493_complex_formation | YDR367W_folding [Golgi membrane] + YKL004W_folding [Golgi] -> r_3493_complex [cytoplasm] | several | - | - | -
r_3494_complex_formation | YDR367W_folding [Golgi membrane] + YKL004W_folding [Golgi] -> r_3494_complex [cytoplasm] | several | - | - | -
r_3495_complex_formation | YDR367W_folding [Golgi membrane] + YKL004W_folding [Golgi] -> r_3495_complex [cytoplasm] | several | - | - | -
r_3496_complex_formation | YDR367W_folding [Golgi membrane] + YKL004W_folding [Golgi] -> r_3496_complex [cytoplasm] | several | - | - | -
r_3497_complex_formation | YDR367W_folding [Golgi membrane] + YKL004W_folding [Golgi] -> r_3497_complex [cytoplasm] | several | - | - | -
r_3498_complex_formation | YDR367W_folding [Golgi membrane] + YKL004W_folding [Golgi] -> r_3498_complex [cytoplasm] | several | - | - | -
r_3499_complex_formation | YDR367W_folding [Golgi membrane] + YKL004W_folding [Golgi] -> r_3499_complex [cytoplasm] | several | - | - | -
r_3500_complex_formation | YDR367W_folding [Golgi membrane] + YKL004W_folding [Golgi] -> r_3500_complex [cytoplasm] | several | - | - | -
r_3501_complex_formation | YDR367W_folding [Golgi membrane] + YKL004W_folding [Golgi] -> r_3501_complex [cytoplasm] | several | - | - | -
r_3502_complex_formation | YDR367W_folding [Golgi membrane] + YKL004W_folding [Golgi] -> r_3502_complex [cytoplasm] | several | - | - | -
r_3503_complex_formation | YDR367W_folding [Golgi membrane] + YKL004W_folding [Golgi] -> r_3503_complex [cytoplasm] | several | - | - | -
r_3504_complex_formation | YDR367W_folding [Golgi membrane] + YKL004W_folding [Golgi] -> r_3504_complex [cytoplasm] | several | - | - | -
r_3505_complex_formation | YDR367W_folding [Golgi membrane] + YKL004W_folding [Golgi] -> r_3505_complex [cytoplasm] | several | - | - | -
r_3506_complex_formation | YDR367W_folding [Golgi membrane] + YKL004W_folding [Golgi] -> r_3506_complex [cytoplasm] | several | - | - | -
r_3507_complex_formation | YDR367W_folding [Golgi membrane] + YKL004W_folding [Golgi] -> r_3507_complex [cytoplasm] | several | - | - | -